Pathway: O-Antigen nucleotide sugar biosynthesis - Azoarcus olearius DQS-4
KEGG pathway aoa00541
Organism: Azoarcus olearius DQS-4 (Prokaryotes > Bacteria > Betaproteobacteria > Azoarcus)
Genes are placed on KEGG's reference pathway by orthology. The organism may not use every step.
Class: Metabolism > Glycan biosynthesis and metabolism

dTDP-L-Rha biosynthesis, Glc-1P => dTDP-L-Rha (module M00793, complete in this genome)
1. D-Glucose 1-phosphate => dTDP-glucose. dTTP + D-Glucose 1-phosphate <=> Diphosphate + dTDP-glucose (R02328, EC 2.7.7.24). Catalysed by glucose-1-phosphate thymidylyltransferase: dqs_2030.
2. dTDP-glucose => dTDP-4-oxo-6-deoxy-D-glucose. dTDP-glucose <=> dTDP-4-oxo-6-deoxy-D-glucose + H2O (R06513, EC 4.2.1.46). Catalysed by dTDP-glucose 4,6-dehydratase: dqs_2032.
3. dTDP-4-oxo-6-deoxy-D-glucose <=> dTDP-4-dehydro-beta-L-rhamnose (R06514, EC 5.1.3.13). Catalysed by dTDP-4-dehydrorhamnose 3,5-epimerase: dqs_2029.
4. dTDP-4-dehydro-beta-L-rhamnose => dTDP-L-rhamnose. dTDP-L-rhamnose + NADP+ <=> dTDP-4-dehydro-beta-L-rhamnose + NADPH + H+ (R02777, EC 1.1.1.133). Catalysed by dTDP-4-dehydrorhamnose reductase: dqs_2031.

GDP-L-Fuc biosynthesis, GDP-Man => GDP-L-Fuc (module M01016, complete in this genome)
1. GDP-mannose => GDP-4-dehydro-6-deoxy-D-mannose. GDP-mannose <=> GDP-4-dehydro-6-deoxy-D-mannose + H2O (R00888, EC 4.2.1.47). Catalysed by GDPmannose 4,6-dehydratase: dqs_3730.
2. GDP-4-dehydro-6-deoxy-D-mannose => GDP-L-fucose. GDP-L-fucose + NADP+ <=> GDP-4-dehydro-6-deoxy-D-mannose + NADPH + H+ (R05692, EC 1.1.1.271). Catalysed by GDP-L-fucose synthase: dqs_3729, dqs_3742.

UDP-GalNAcA biosynthesis, UDP-GlcNAc => UDP-GalNAcA (module M01036, partly present)
1. UDP-N-acetyl-alpha-D-glucosamine => UDP-N-acetyl-2-amino-2-deoxy-D-glucuronate. UDP-N-acetyl-alpha-D-glucosamine + 2 NAD+ + H2O <=> UDP-N-acetyl-2-amino-2-deoxy-D-glucuronate + 2 NADH + 2 H+ (R00421, EC 1.1.1.136). Catalysed by UDP-N-acetyl-D-glucosamine/UDP-N-acetyl-D-galactosamine dehydrogenase: dqs_3322.
2. UDP-N-acetyl-2-amino-2-deoxy-D-glucuronate <=> UDP-N-acetyl-D-galactosaminuronic acid. Reaction R08706. No gene is listed for this step.
3. From the substrate of step 1: UDP-N-acetyl-alpha-D-glucosamine => UDP-N-acetyl-D-galactosamine. Reaction R00418. No gene is listed for this step.
4. UDP-N-acetyl-D-galactosamine => UDP-N-acetyl-D-galactosaminuronic acid. UDP-N-acetyl-D-galactosamine + 2 NAD+ + H2O <=> UDP-N-acetyl-D-galactosaminuronic acid + 2 NADH + 2 H+ (R06894, EC 1.1.1.-). Catalysed by UDP-N-acetyl-D-glucosamine/UDP-N-acetyl-D-galactosamine dehydrogenase: dqs_3322.

UDP-QuiNAc biosynthesis, UDP-GlcNAc => UDP-QuiNAc (module M01009, partly present)
1. UDP-N-acetyl-alpha-D-glucosamine => UDP-2-acetamido-4-dehydro-2,6-dideoxyglucose. Reaction R10266. No gene is listed for this step.
2. UDP-2-acetamido-4-dehydro-2,6-dideoxyglucose => UDP-2-acetamido-2,6-dideoxy-alpha-D-glucose. UDP-2-acetamido-4-dehydro-2,6-dideoxyglucose + NADPH + H+ <=> UDP-2-acetamido-2,6-dideoxy-alpha-D-glucose + NADP+ (R12556, EC 1.1.1.426). Catalysed by UDP-N-acetyl-alpha-D-quinovosamine dehydrogenase: dqs_3726. Alternatively: UDP-2-acetamido-4-dehydro-2,6-dideoxyglucose + NADH + H+ <=> UDP-2-acetamido-2,6-dideoxy-alpha-D-glucose + NAD+ (R12760, EC 1.1.1.426). Catalysed by UDP-N-acetyl-alpha-D-quinovosamine dehydrogenase: dqs_3726.

Further reactions
  UDP-glucose => UDP-glucuronate. UDP-glucose + H2O + 2 NAD+ <=> UDP-glucuronate + 2 NADH + 2 H+ (R00286, EC 1.1.1.22). Catalysed by UDPglucose 6-dehydrogenase: dqs_2365, dqs_1184.
  CDP-4-dehydro-6-deoxy-D-glucose => CDP-4-dehydro-3,6-dideoxy-D-glucose. CDP-4-dehydro-3,6-dideoxy-D-glucose + NAD+ + H2O <=> CDP-4-dehydro-6-deoxy-D-glucose + NADH + H+ (R03391, EC 1.17.1.1). Catalysed by CDP-4-dehydro-6-deoxyglucose reductase, E3: dqs_3639.
  CDP-4-dehydro-6-deoxy-D-glucose => CDP-4-dehydro-3,6-dideoxy-D-glucose. CDP-4-dehydro-3,6-dideoxy-D-glucose + NADP+ + H2O <=> CDP-4-dehydro-6-deoxy-D-glucose + NADPH + H+ (R03392, EC 1.17.1.1). Catalysed by CDP-4-dehydro-6-deoxyglucose reductase, E3: dqs_3639.
  UDP-N-acetyl-alpha-D-glucosamine <=> UDP-N-acetyl-D-mannosamine (R00420, EC 5.1.3.14). Catalysed by UDP-N-acetylglucosamine 2-epimerase (non-hydrolysing): dqs_3417.
  D-Mannose 1-phosphate <=> GDP-mannose. GTP + D-Mannose 1-phosphate <=> Diphosphate + GDP-mannose (R00885, EC 2.7.7.13). Catalysed by mannose-1-phosphate guanylyltransferase / mannose-6-phosphate isomerase: dqs_2214.
  D-Glucose 1-phosphate <=> UDP-glucose. UTP + D-Glucose 1-phosphate <=> Diphosphate + UDP-glucose (R00289, EC 2.7.7.9). Catalysed by UTP--glucose-1-phosphate uridylyltransferase: dqs_2155.
  N-Acetyl-alpha-D-glucosamine 1-phosphate => UDP-N-acetyl-alpha-D-glucosamine. UTP + N-Acetyl-alpha-D-glucosamine 1-phosphate <=> Diphosphate + UDP-N-acetyl-alpha-D-glucosamine (R00416, EC 2.7.7.23). Catalysed by bifunctional UDP-N-acetylglucosamine pyrophosphorylase / glucosamine-1-phosphate N-acetyltransferase: dqs_3782.

Other genes on the map
  dqs_3528: UDP-glucose 4-epimerase [K01784; EC 5.1.3.2]
  dqs_0923: putative nucleotide sugar epimerase [K08679; EC 5.1.3.6]

Modules complete in this genome
  CMP-KDO biosynthesis, ribulose-5P => CMP-KDO (M00063)
  ADP-LDmanHep biosynthesis, sedoheptulose-7P => ADP-LDmanHep (M00064)
  dTDP-L-Rha biosynthesis, Glc-1P => dTDP-L-Rha (M00793)
  GDP-L-Fuc biosynthesis, GDP-Man => GDP-L-Fuc (M01016)
